Cholesterol metabolism in Escherichia coli O104 H4 str H112180280
Subsystem of AGORA2 Escherichia coli O104 H4 str H112180280, a genome-scale metabolic model of Escherichia coli O104 H4 str H112180280, version 2.01. It holds 4 reactions and 4 genes.

- Dimethylallyl diphosphate + Isopentenyl diphosphate → Geranyl diphosphate + Diphosphate in the cytosol. Dimethylallyltranstransferase (EC 2.5.1.1), encoded by unknown genes and GQU_RS0220330 and (GQU_RS0203745 or WP_000347235.1).
- Geranyl diphosphate + Isopentenyl diphosphate → Farnesyl diphosphate + Diphosphate in the cytosol. Geranyltranstransferase (EC 2.5.1.10), encoded by ((GQU_RS0203745 or WP_000347235.1) and GQU_RS0220330 and unknown genes or (GQU_RS0203745 or WP_000347235.1).
- Farnesyl diphosphate + Isopentenyl diphosphate → 2-trans,6-trans,10-trans-geranylgeranyl diphosphate(3-) + Diphosphate in the cytosol. Farnesyltranstransferase (EC 2.5.1.29), encoded by GQU_RS0220330.
- Farnesyl diphosphate + Isopentenyl diphosphate → Diphosphate + trans,trans,cis-Geranylgeranyl diphosphate in the cytosol. Farnesyltranstransferase (Trans, Trans, Cis-Geranylgeranyl Diphosphate-Generating) (EC 2.5.1.-), encoded by GQU_RS0202435.